Organism: Bos taurus
Category: Metabolic
Propagated by homology from PW041898

## Description
A triglyceride (TG, triacylglycerol, TAG, or triacylglyceride) is an ester derived from glycerol and three fatty acids. Triglycerides are the main constituents of body fat in humans and other animals, as well as vegetable fat. They are also present in the blood to enable the bidirectional transference of adipose fat and blood glucose from the liver, and are a major component of human skin oils. (Wikipedia) De novo biosynthesis of triglycerides is also known as the phosphatidic acid pathway, and it is mainly associated with the liver and adipose tissue. All membrane-localized enzymes are coloured dark green in the image. First, dihydroxyacetone phosphate (or glycerone phosphate) from glycolysis is used by the cytosolic enzyme glycerol-3-phosphate dehydrogenase [NAD(+)] to synthesize sn-glycerol 3-phosphate. Second, the mitochondrial outer membrane enzyme glycerol-3-phosphate acyltransferase esterifies an acyl-group to the sn-1 position of sn-glycerol 3-phosphate to form 1-acyl-sn-glycerol 3-phosphate (lysophosphatidic acid or LPA). The next three steps are localized to the endoplasmic reticulum membrane. The enzyme 1-acyl-sn-glycerol-3-phosphate acyltransferase converts LPA into phosphatidic acid (1,2-diacyl-sn-glycerol 3-phosphate) by esterifying an acyl-group to the sn-2 position of the glycerol backbone. Next, magnesium-dependent phosphatidate phosphatase catalyzes the conversion of phosphatidic acid into diacylglycerol. Last, the enzyme diacylglycerol O-acyltransferase synthesizes triacylglycerol from diacylglycerol and a fatty acyl-CoA.

## Reactions among these elements
1. Dihydroxyacetone phosphate + NADH => Glycerol 3-phosphate + NAD; enzyme: Glycerol-3-phosphate dehydrogenase [NAD(+)], cytoplasmic (GPD1)
2. Isoheneicosanoyl-CoA + Glycerol 3-phosphate => Coenzyme A + LysoPA(i-21:0/0:0); enzyme: Glycerol-3-phosphate acyltransferase (GNPAT)
3. LysoPA(i-21:0/0:0) + Eicosanoyl-CoA => Coenzyme A + PA(i-21:0/20:0); enzyme: 1-Acyl-sn-glycerol-3-phosphate acyltransferase
4. PA(i-21:0/20:0) + Water => DG(i-21:0/20:0/0:0) + Phosphate; enzyme: Phosphatidate phosphatase
5. DG(i-21:0/20:0/0:0) + Isononadecanoyl-CoA => TG(i-21:0/20:0/i-19:0) + Coenzyme A; enzyme: Diacylglycerol O-acyltransferase

## Proteins
Glycerol-3-phosphate dehydrogenase [NAD(+)], cytoplasmic (GPD1, Q5EA88)

## Metabolites
Coenzyme A; DG(i-21:0/20:0/0:0); Dihydroxyacetone phosphate; Eicosanoyl-CoA; Glycerol 3-phosphate; Hydrogen Ion; Isoheneicosanoyl-CoA; Isononadecanoyl-CoA; LysoPA(i-21:0/0:0); NAD; NADH; PA(i-21:0/20:0); Phosphate; TG(i-21:0/20:0/i-19:0); Water

Pathway: De Novo Triacylglycerol Biosynthesis TG(i-21:0/20:0/i-19:0) (PW166221)